2-Oxocarboxylic acid metabolism - Sulfurimonas xiamenensis
KEGG pathway suln01210
Organism: Sulfurimonas xiamenensis (Prokaryotes > Bacteria > Campylobacterota > Sulfurimonas)
The steps and any description are KEGG's general ones. This genome's genes are matched to them by orthology.
Only part of this genome's gene assignments is listed here.
Class: Pathway map

## Valine/isoleucine biosynthesis, pyruvate => valine / 2-oxobutanoate => isoleucine (module M00019, complete in this genome)
1) Pyruvate => (S)-2-Acetolactate. (S)-2-Acetolactate + CO2 <=> 2 Pyruvate (R00226, EC 2.2.1.6). Catalysed by acetolactate synthase I/II/III large subunit: FJR47_04755; acetolactate synthase I/III small subunit: ilvN (FJR47_04760).
2) (S)-2-Acetolactate <=> 3-Hydroxy-3-methyl-2-oxobutanoic acid (R05071, EC 1.1.1.86). Catalysed by ketol-acid reductoisomerase: ilvC (FJR47_02265).
3) 3-Hydroxy-3-methyl-2-oxobutanoic acid => (R)-2,3-Dihydroxy-3-methylbutanoate. (R)-2,3-Dihydroxy-3-methylbutanoate + NADP+ <=> 3-Hydroxy-3-methyl-2-oxobutanoic acid + NADPH + H+ (R04440, EC 1.1.1.86). Catalysed by ketol-acid reductoisomerase: ilvC.
  Alternative to steps 2-3: (S)-2-Acetolactate => (R)-2,3-Dihydroxy-3-methylbutanoate. (R)-2,3-Dihydroxy-3-methylbutanoate + NADP+ <=> (S)-2-Acetolactate + NADPH + H+ (R04439, EC 1.1.1.86). Catalysed by ketol-acid reductoisomerase: ilvC.
4) (R)-2,3-Dihydroxy-3-methylbutanoate => 3-Methyl-2-oxobutanoic acid. (R)-2,3-Dihydroxy-3-methylbutanoate <=> 3-Methyl-2-oxobutanoic acid + H2O (R04441, EC 4.2.1.9). Catalysed by dihydroxy-acid dehydratase: ilvD (FJR47_09025).
5) 3-Methyl-2-oxobutanoic acid <=> L-Valine. L-Valine + 2-Oxoglutarate <=> 3-Methyl-2-oxobutanoic acid + L-Glutamate (R01214, EC 2.6.1.42). Catalysed by branched-chain amino acid aminotransferase: FJR47_08640.
6) New starting compound: 2-Oxobutanoate => (S)-2-Aceto-2-hydroxybutanoate. Pyruvate + 2-Oxobutanoate <=> (S)-2-Aceto-2-hydroxybutanoate + CO2 (R08648, EC 2.2.1.6). Catalysed by acetolactate synthase I/II/III large subunit: FJR47_04755; acetolactate synthase I/III small subunit: ilvN.
7) (S)-2-Aceto-2-hydroxybutanoate <=> (R)-3-Hydroxy-3-methyl-2-oxopentanoate (R05069, EC 1.1.1.86). Catalysed by ketol-acid reductoisomerase: ilvC.
8) (R)-3-Hydroxy-3-methyl-2-oxopentanoate => (R)-2,3-Dihydroxy-3-methylpentanoate. (R)-2,3-Dihydroxy-3-methylpentanoate + NADP+ <=> (R)-3-Hydroxy-3-methyl-2-oxopentanoate + NADPH + H+ (R05068, EC 1.1.1.86). Catalysed by ketol-acid reductoisomerase: ilvC.
9) (R)-2,3-Dihydroxy-3-methylpentanoate => (S)-3-Methyl-2-oxopentanoic acid. (R)-2,3-Dihydroxy-3-methylpentanoate <=> (S)-3-Methyl-2-oxopentanoic acid + H2O (R05070, EC 4.2.1.9). Catalysed by dihydroxy-acid dehydratase: ilvD.
10) (S)-3-Methyl-2-oxopentanoic acid <=> L-Isoleucine. L-Isoleucine + 2-Oxoglutarate <=> (S)-3-Methyl-2-oxopentanoic acid + L-Glutamate (R02199, EC 2.6.1.42). Catalysed by branched-chain amino acid aminotransferase: FJR47_08640.

## Ornithine biosynthesis, glutamate => ornithine (module M00028, complete in this genome)
1) L-Glutamate => N-Acetyl-L-glutamate. Acetyl-CoA + L-Glutamate <=> CoA + N-Acetyl-L-glutamate (R00259, EC 2.3.1.1). Catalysed by amino-acid N-acetyltransferase: FJR47_05040; glutamate N-acetyltransferase / amino-acid N-acetyltransferase: argJ (FJR47_07300).
2) N-Acetyl-L-glutamate => N-Acetyl-L-glutamate 5-phosphate. ATP + N-Acetyl-L-glutamate <=> ADP + N-Acetyl-L-glutamate 5-phosphate (R02649, EC 2.7.2.8). Catalysed by acetylglutamate kinase: argB (FJR47_03885).
3) N-Acetyl-L-glutamate 5-phosphate => N-Acetyl-L-glutamate 5-semialdehyde. N-Acetyl-L-glutamate 5-semialdehyde + Orthophosphate + NADP+ <=> N-Acetyl-L-glutamate 5-phosphate + NADPH + H+ (R03443, EC 1.2.1.38). Catalysed by N-acetyl-gamma-glutamyl-phosphate reductase: FJR47_07115.
4) N-Acetyl-L-glutamate 5-semialdehyde => N-Acetylornithine. N-Acetylornithine + 2-Oxoglutarate <=> N-Acetyl-L-glutamate 5-semialdehyde + L-Glutamate (R02283, EC 2.6.1.11). Catalysed by acetylornithine/N-succinyldiaminopimelate aminotransferase: FJR47_05780.
5) N-Acetylornithine => L-Ornithine. N-Acetylornithine + L-Glutamate <=> L-Ornithine + N-Acetyl-L-glutamate (R02282, EC 2.3.1.35). Catalysed by glutamate N-acetyltransferase / amino-acid N-acetyltransferase: argJ.

## Leucine biosynthesis, 2-oxoisovalerate => 2-oxoisocaproate (module M00432, complete in this genome)
1) 3-Methyl-2-oxobutanoic acid + Acetyl-CoA => alpha-Isopropylmalate. alpha-Isopropylmalate + CoA <=> Acetyl-CoA + 3-Methyl-2-oxobutanoic acid + H2O (R01213, EC 2.3.3.13). Catalysed by 2-isopropylmalate synthase: FJR47_03915, leuA (FJR47_08685).
2) alpha-Isopropylmalate => (2R,3S)-3-Isopropylmalate. alpha-Isopropylmalate <=> 2-Isopropylmaleate + H2O (R03968, EC 4.2.1.33). Catalysed by 3-isopropylmalate/(R)-2-methylmalate dehydratase large subunit: FJR47_09260; 3-isopropylmalate/(R)-2-methylmalate dehydratase small subunit: FJR47_05165. Then: (2R,3S)-3-Isopropylmalate <=> 2-Isopropylmaleate + H2O (R04001, EC 4.2.1.33). Catalysed by 3-isopropylmalate/(R)-2-methylmalate dehydratase large subunit: FJR47_09260; 3-isopropylmalate/(R)-2-methylmalate dehydratase small subunit: FJR47_05165.
3) (2R,3S)-3-Isopropylmalate => 4-Methyl-2-oxopentanoate. (2R,3S)-3-Isopropylmalate + NAD+ <=> (2S)-2-Isopropyl-3-oxosuccinate + NADH + H+ (R04426, EC 1.1.1.85). Catalysed by 3-isopropylmalate dehydrogenase: leuB (FJR47_05160). Then: 4-Methyl-2-oxopentanoate + CO2 <=> (2S)-2-Isopropyl-3-oxosuccinate (R01652). Non-enzymatic.

## Citrate cycle, first carbon oxidation, oxaloacetate => 2-oxoglutarate (module M00010, partly present)
1) Oxaloacetate + Acetyl-CoA => Citrate. Reaction R00351.
2) Citrate => Isocitrate. Citrate <=> cis-Aconitate + H2O (R01325, EC 4.2.1.3). Catalysed by aconitate hydratase 2 / 2-methylisocitrate dehydratase: acnB (FJR47_04860). Then: Isocitrate <=> cis-Aconitate + H2O (R01900, EC 4.2.1.3). Catalysed by aconitate hydratase 2 / 2-methylisocitrate dehydratase: acnB. Alternatively: Citrate <=> Isocitrate (R01324, EC 4.2.1.3). Catalysed by aconitate hydratase 2 / 2-methylisocitrate dehydratase: acnB.
3) Isocitrate => 2-Oxoglutarate. Isocitrate + NADP+ <=> Oxalosuccinate + NADPH + H+ (R01899, EC 1.1.1.42). Catalysed by isocitrate dehydrogenase: FJR47_04890. Then: Oxalosuccinate <=> 2-Oxoglutarate + CO2 (R00268, EC 1.1.1.42). Catalysed by isocitrate dehydrogenase: FJR47_04890. Alternatively: Isocitrate + NADP+ <=> 2-Oxoglutarate + CO2 + NADPH + H+ (R00267, EC 1.1.1.42). Catalysed by isocitrate dehydrogenase: FJR47_04890.

## Isoleucine biosynthesis, pyruvate => 2-oxobutanoate (module M00535, partly present)
1) Pyruvate => (R)-2-Methylmalate. Reaction R07399.
2) (R)-2-Methylmalate => 2-Methylmaleate. (R)-2-Methylmalate <=> 2-Methylmaleate + H2O (R03896, EC 4.2.1.35). Catalysed by 3-isopropylmalate/(R)-2-methylmalate dehydratase large subunit: FJR47_09260; 3-isopropylmalate/(R)-2-methylmalate dehydratase small subunit: FJR47_05165.
3) 2-Methylmaleate => D-erythro-3-Methylmalate. 2-Methylmaleate + H2O <=> D-erythro-3-Methylmalate (R03898, EC 4.2.1.35). Catalysed by 3-isopropylmalate/(R)-2-methylmalate dehydratase large subunit: FJR47_09260; 3-isopropylmalate/(R)-2-methylmalate dehydratase small subunit: FJR47_05165.
4) D-erythro-3-Methylmalate => 2-Oxobutanoate. 2-Oxobutanoate + CO2 + NADH + H+ <=> D-erythro-3-Methylmalate + NAD+ (R00994, EC 1.1.1.85). Catalysed by 3-isopropylmalate dehydrogenase: leuB.

## Further reactions
  L-Aspartate => 4-Phospho-L-aspartate. ATP + L-Aspartate <=> ADP + 4-Phospho-L-aspartate (R00480, EC 2.7.2.4). Catalysed by aspartate kinase: FJR47_07650.
  4-Phospho-L-aspartate => L-Aspartate 4-semialdehyde. L-Aspartate 4-semialdehyde + Orthophosphate + NADP+ <=> 4-Phospho-L-aspartate + NADPH + H+ (R02291, EC 1.2.1.11). Catalysed by aspartate-semialdehyde dehydrogenase: FJR47_02910.
  Links 2-Oxoglutarate + L-Phenylalanine and L-Glutamate + Phenylpyruvate. L-Phenylalanine + 2-Oxoglutarate <=> Phenylpyruvate + L-Glutamate (R00694, EC 2.6.1.1). Catalysed by aspartate aminotransferase: FJR47_04800.
  Links 2-Oxoglutarate + L-Tyrosine and L-Glutamate + 3-(4-Hydroxyphenyl)pyruvate. L-Tyrosine + 2-Oxoglutarate <=> 3-(4-Hydroxyphenyl)pyruvate + L-Glutamate (R00734, EC 2.6.1.1). Catalysed by aspartate aminotransferase: FJR47_04800.
  2-Oxoglutarate => Succinyl-CoA. 2 Reduced ferredoxin + Succinyl-CoA + CO2 + 2 H+ <=> 2 Oxidized ferredoxin + 2-Oxoglutarate + CoA (R01197, EC 1.2.7.11, 1.2.7.3). Catalysed by 2-oxoglutarate/2-oxoacid ferredoxin oxidoreductase subunit alpha: FJR47_04920; 2-oxoglutarate/2-oxoacid ferredoxin oxidoreductase subunit beta: FJR47_04925; 2-oxoglutarate ferredoxin oxidoreductase subunit delta: FJR47_04915; 2-oxoglutarate ferredoxin oxidoreductase subunit gamma: oorC (FJR47_04930).
  2-Oxoglutarate => Succinyl-CoA. 2-Oxoglutarate + CoA + NAD+ <=> Succinyl-CoA + CO2 + NADH + H+ (R08549, EC 1.2.1.105). Catalysed by dihydrolipoyl dehydrogenase: lpdA (FJR47_05270).
  2-Oxoadipate => Glutaryl-CoA. 2-Oxoadipate + CoA + NAD+ <=> Glutaryl-CoA + CO2 + NADH + H+ (R01933, EC 1.2.1.-). Catalysed by dihydrolipoyl dehydrogenase: lpdA.
  Pyruvate => Acetyl-CoA. Pyruvate + CoA + NAD+ <=> Acetyl-CoA + CO2 + NADH + H+ (R00209, EC 1.2.1.104). Catalysed by pyruvate dehydrogenase E1 component subunit alpha: pdhA (FJR47_05300); pyruvate dehydrogenase E1 component subunit beta: FJR47_05295; dihydrolipoyl dehydrogenase: lpdA; pyruvate dehydrogenase E2 component (dihydrolipoyllysine-residue acetyltransferase): FJR47_05290.
  Pyruvate => Acetyl-CoA. 2 Reduced ferredoxin + Acetyl-CoA + CO2 + 2 H+ <=> 2 Oxidized ferredoxin + Pyruvate + CoA (R01196, EC 1.2.7.1, 1.2.7.11). Catalysed by pyruvate ferredoxin oxidoreductase alpha subunit: FJR47_08895; pyruvate ferredoxin oxidoreductase beta subunit: FJR47_08890; pyruvate ferredoxin oxidoreductase delta subunit: FJR47_08900; 2-oxoglutarate/2-oxoacid ferredoxin oxidoreductase subunit alpha: FJR47_04920; 2-oxoglutarate/2-oxoacid ferredoxin oxidoreductase subunit beta: FJR47_04925.
  3-Methyl-2-oxobutanoic acid => 2-Methylpropanoyl-CoA. 3-Methyl-2-oxobutanoic acid + CoA + NAD+ <=> 2-Methylpropanoyl-CoA + CO2 + NADH + H+ (R01210, EC 1.2.1.25). Catalysed by dihydrolipoyl dehydrogenase: lpdA.
  2-Oxobutanoate => Propanoyl-CoA. 2 Oxidized ferredoxin + 2-Oxobutanoate + CoA <=> 2 Reduced ferredoxin + Propanoyl-CoA + CO2 + 2 H+ (R01199, EC 1.2.7.1). Catalysed by pyruvate ferredoxin oxidoreductase alpha subunit: FJR47_08895; pyruvate ferredoxin oxidoreductase beta subunit: FJR47_08890; pyruvate ferredoxin oxidoreductase delta subunit: FJR47_08900.
  2-Oxobutanoate <=> (S)-2-Aminobutanoate. (S)-2-Aminobutanoate + 2-Oxoglutarate <=> 2-Oxobutanoate + L-Glutamate (R10991, EC 2.6.1.42). Catalysed by branched-chain amino acid aminotransferase: FJR47_08640.
  (S)-3-Methyl-2-oxopentanoic acid => (S)-2-Methylbutanoyl-CoA. (S)-3-Methyl-2-oxopentanoic acid + CoA + NAD+ <=> (S)-2-Methylbutanoyl-CoA + CO2 + NADH + H+ (R03171, EC 1.2.1.25). Catalysed by dihydrolipoyl dehydrogenase: lpdA.
  Oxaloacetate <=> L-Aspartate. L-Aspartate + 2-Oxoglutarate <=> Oxaloacetate + L-Glutamate (R00355, EC 2.6.1.1). Catalysed by aspartate aminotransferase: FJR47_04800.
  alpha-Isopropylmalate => (2R,3S)-3-Isopropylmalate. (2R,3S)-3-Isopropylmalate <=> alpha-Isopropylmalate (R10170, EC 4.2.1.33). Catalysed by 3-isopropylmalate/(R)-2-methylmalate dehydratase large subunit: FJR47_09260; 3-isopropylmalate/(R)-2-methylmalate dehydratase small subunit: FJR47_05165.
  (2R,3S)-3-Isopropylmalate => 4-Methyl-2-oxopentanoate. (2R,3S)-3-Isopropylmalate + NAD+ <=> 4-Methyl-2-oxopentanoate + CO2 + NADH + H+ (R10052, EC 1.1.1.85). Catalysed by 3-isopropylmalate dehydrogenase: leuB.
  4-Methyl-2-oxopentanoate <=> L-Leucine. L-Leucine + 2-Oxoglutarate <=> 4-Methyl-2-oxopentanoate + L-Glutamate (R01090, EC 2.6.1.42). Catalysed by branched-chain amino acid aminotransferase: FJR47_08640.
  4-Methyl-2-oxopentanoate => 3-Methylbutanoyl-CoA. 4-Methyl-2-oxopentanoate + CoA + NAD+ <=> 3-Methylbutanoyl-CoA + CO2 + NADH + H+ (R01651, EC 1.2.1.25). Catalysed by dihydrolipoyl dehydrogenase: lpdA.
  2-(2'-Methylthio)ethylmalic acid <=> 3-(2'-Methylthio)ethylmalic acid (R08620, EC 4.2.1.170). Catalysed by 3-isopropylmalate/(R)-2-methylmalate dehydratase large subunit: FJR47_09260.
  Links 2-Oxo-5-methylthiopentanoic acid and Homomethionine. 2-Oxo-5-methylthiopentanoic acid + L-Amino acid <=> Homomethionine + 2-Oxo acid (R08622, EC 2.6.1.-). Catalysed by branched-chain amino acid aminotransferase: FJR47_08640.
  2-(3'-Methylthio)propylmalic acid <=> 3-(3'-Methylthio)propylmalic acid (R08624, EC 4.2.1.170). Catalysed by 3-isopropylmalate/(R)-2-methylmalate dehydratase large subunit: FJR47_09260.
  Links 2-Oxo-6-methylthiohexanoic acid and Dihomomethionine. 2-Oxo-6-methylthiohexanoic acid + L-Amino acid <=> Dihomomethionine + 2-Oxo acid (R08626, EC 2.6.1.-). Catalysed by branched-chain amino acid aminotransferase: FJR47_08640.
  2-(4'-Methylthio)butylmalic acid <=> 3-(4'-Methylthio)butylmalic acid (R08628, EC 4.2.1.170). Catalysed by 3-isopropylmalate/(R)-2-methylmalate dehydratase large subunit: FJR47_09260.
  2-(5'-Methylthio)pentylmalic acid <=> 3-(5'-Methylthio)pentylmalic acid (R08634, EC 4.2.1.170). Catalysed by 3-isopropylmalate/(R)-2-methylmalate dehydratase large subunit: FJR47_09260.
  2-(6'-Methylthio)hexylmalic acid <=> 3-(6'-Methylthio)hexylmalic acid (R08641, EC 4.2.1.170). Catalysed by 3-isopropylmalate/(R)-2-methylmalate dehydratase large subunit: FJR47_09260.
  2-(7'-Methylthio)heptylmalic acid <=> 3-(7'-Methylthio)heptylmalic acid (R08645, EC 4.2.1.170). Catalysed by 3-isopropylmalate/(R)-2-methylmalate dehydratase large subunit: FJR47_09260.

## Modules complete in this genome
  Valine/isoleucine biosynthesis, pyruvate => valine / 2-oxobutanoate => isoleucine (M00019)
  Ornithine biosynthesis, glutamate => ornithine (M00028)
  Citrate cycle, second carbon oxidation, 2-oxoglutarate => oxaloacetate (M00011)
  Leucine biosynthesis, 2-oxoisovalerate => 2-oxoisocaproate (M00432)
  Pyruvate oxidation, pyruvate => acetyl-CoA (M00307)
